One subsystem of Path2Models BMID000000141121, a genome-scale metabolic model of Klebsiella variicola (strain At-22): 33 reactions and 59 genes.
The model assigns no subsystems; reactions are grouped by the KEGG pathway of their KEGG reaction, so a group may be only a fragment of its pathway. Arrows are two-way because the pipeline did not curate directions.

1. L-serine hydro-lyase [adding 1-C-(indol-3-yl)glycerol 3-phosphate; L-tryptophan and glyceraldehyde-3-phosphate-forming], EC 4.2.1.20
   H2O + D-glyceraldehyde 3-phosphate + L-tryptophan zwitterion ⇌ L-serine + (1S,2R)-1-C-(indol-3-yl)glycerol 3-phosphate(2-)  (intracellular)
   Genes: Kvar_3056 or Kvar_3057 or MetaCyc_GHXG_3103_MONOMER

2. (1S,2R)-1-C-(indol-3-yl)glycerol 3-phosphate D-glyceraldehyde-3-phosphate-lyase, EC 4.1.2.8, 4.2.1.20
   indole + D-glyceraldehyde 3-phosphate ⇌ (1S,2R)-1-C-(indol-3-yl)glycerol 3-phosphate(2-)  (intracellular)
   Genes: Kvar_3057 or MetaCyc_GHXG_3103_MONOMER or MetaCyc_GHXG_3104_MONOMER

3. 1-(2-Carboxyphenylamino)-1-deoxy-D-ribulose-5-phosphate carboxy-lyase(cyclizing), EC 4.1.1.48
   H(+) + 1-(2-carboxylatophenylamino)-1-deoxy-D-ribulose 5-phosphate(3-) ⇌ CO(2) + H2O + (1S,2R)-1-C-(indol-3-yl)glycerol 3-phosphate(2-)  (intracellular)
   Genes: Kvar_3055 or MetaCyc_GHXG_3102_MONOMER

4. prephenate hydro-lyase (decarboxylating; phenylpyruvate-forming), EC 1.3.1.12, 4.2.1.51, 4.2.1.91
   H(+) + prephenate ⇌ CO(2) + H2O + keto-phenylpyruvate  (intracellular)
   Genes: Kvar_1086 or Kvar_1146 or MetaCyc_GHXG_1107_MONOMER

5. L-arogenate hydro-lyase (decarboxylating; L-phenylalanine-forming), EC 4.2.1.51, 4.2.1.91
   H(+) + L-arogenate(1-) ⇌ CO(2) + H2O + L-phenylalanine  (intracellular)
   Genes: Kvar_1086 or Kvar_1146

6. Prephenate:NAD+ oxidoreductase(decarboxylating), EC 1.3.1.12, 1.3.1.43, 1.3.1.52
   prephenate + NAD(+) ⇌ NADH(2-) + CO(2) + 3-(4-hydroxyphenyl)pyruvate  (intracellular)
   Genes: Kvar_1144

7. L-tyrosine:2-oxoglutarate aminotransferase, EC 2.6.1.1, 2.6.1.5, 2.6.1.57, 2.6.1.9
   2-oxoglutarate + L-tyrosine zwitterion ⇌ 3-(4-hydroxyphenyl)pyruvate + L-glutamate  (intracellular)
   Genes: Kvar_1674 or Kvar_3162 or Kvar_3421 or Kvar_4111 or Kvar_1578 or Kvar_2936 or Kvar_4807

8. Prephenate:NADP+ oxidoreductase(decarboxylating), EC 1.3.1.13, 1.3.1.43
   CO(2) + 3-(4-hydroxyphenyl)pyruvate + NADPH ⇌ NADP(+) + prephenate  (intracellular)
   Genes: Kvar_1144

9. Shikimate:NADP+ 3-oxidoreductase, EC 1.1.1.25, 1.1.1.282
   H(+) + NADPH + 3-Dehydroshikimate ⇌ NADP(+) + shikimate  (intracellular)
   Genes: Kvar_0422 or Kvar_2147 or Kvar_3994 or Kvar_4308 or Kvar_4845 or Kvar_1995 or Kvar_2352 or MetaCyc_GHXG_423_MONOMER or MetaCyc_GHXG_4382_MONOMER

10. ATP:shikimate 3-phosphotransferase, EC 2.7.1.71
   H(+) + 3-phosphoshikimate + ADP ⇌ ATP + shikimate  (intracellular)
   Genes: Kvar_0340 or Kvar_4049 or MetaCyc_GHXG_341_MONOMER or MetaCyc_GHXG_4115_MONOMER

11. Shikimate:pyrroloquinoline-quinone 3-oxidoreductase, EC 1.1.5.8, 1.1.99.25
   3-Dehydroshikimate + pyrroloquinoline quinol(3-) ⇌ pyrroloquinoline quinone + shikimate  (intracellular)
   Genes: Kvar_1995 or Kvar_2352 or Kvar_0422 or Kvar_2147 or Kvar_3994 or Kvar_4308 or Kvar_4845

12. Quinate:pyrroloquinoline-quinone 3-oxidoreductase, EC 1.1.5.8, 1.1.99.25
   (-)-quinate + pyrroloquinoline quinone ⇌ (-)-3-dehydroquinate + pyrroloquinoline quinol(3-)  (intracellular)
   Genes: Kvar_1995 or Kvar_2352

13. 3-Dehydroquinate hydro-lyase, EC 4.2.1.10
   H2O + 3-Dehydroshikimate ⇌ (-)-3-dehydroquinate  (intracellular)
   Genes: Kvar_0436 or Kvar_4310 or MetaCyc_GHXG_442_MONOMER or MetaCyc_GHXG_4384_MONOMER

14. 2-Dehydro-3-deoxy-D-arabino-heptonate 7-phosphate phosphate-lyase (cyclyzing), EC 4.2.3.4, 4.6.1.3
   (-)-3-dehydroquinate + phosphate ⇌ 7-phospho-2-dehydro-3-deoxy-D-arabino-heptonate  (intracellular)
   Genes: Kvar_0341 or MetaCyc_GHXG_342_MONOMER or MetaCyc_GHXG_1709_MONOMER

15. Phosphoenolpyruvate:D-erythrose-4-phosphate C-(1-carboxyvinyl)transferase (phosphate hydrolysing, 2-carboxy-2-oxoethyl-forming), EC 2.5.1.54, 4.1.2.15
   H2O + D-erythrose 4-phosphate(2-) + phosphoenolpyruvate ⇌ 7-phospho-2-dehydro-3-deoxy-D-arabino-heptonate + phosphate  (intracellular)
   Genes: Kvar_1143 or Kvar_2029 or Kvar_3619 or MetaCyc_GHXG_606_MONOMER or MetaCyc_GHXG_1165_MONOMER or MetaCyc_GHXG_2073_MONOMER or MetaCyc_GHXG_3669_MONOMER

16. shikimate:NAD+ 3-oxidoreductase, EC 1.1.1.-, 1.1.1.25, 1.1.1.282
   H(+) + NADH(2-) + 3-Dehydroshikimate ⇌ shikimate + NAD(+)  (intracellular)
   Genes: Kvar_0422 or Kvar_1995 or Kvar_2147 or Kvar_2352 or Kvar_3994 or Kvar_4308 or Kvar_4845

17. L-phenylalanine:NAD+ oxidoreductase (deaminating), EC 1.4.1.20, 1.4.1.9
   H2O + NAD(+) + L-phenylalanine ⇌ H(+) + NADH(2-) + NH4(+) + keto-phenylpyruvate  (intracellular)
   Genes: Kvar_1578 or Kvar_1674 or Kvar_2936 or Kvar_3162 or Kvar_3421 or Kvar_4111 or Kvar_4807

18. chorismate pyruvate-lyase (amino-accepting; anthranilate-forming), EC 4.1.3.27
   H(+) + anthranilate + H2O + pyruvate ⇌ NH4(+) + chorismate(2-)  (intracellular)
   Genes: Kvar_3053 or Kvar_3054

19. 5-O-(1-Carboxyvinyl)-3-phosphoshikimate phosphate-lyase (chorismate-forming), EC 4.2.3.5
   chorismate(2-) + phosphate ⇌ 5-O-(1-carboxylatovinyl)-3-phosphonatoshikimate  (intracellular)
   Genes: Kvar_1330 or MetaCyc_GHXG_1363_MONOMER

20. Phosphoenolpyruvate:3-phosphoshikimate 5-O-(1-carboxyvinyl)-transferase, EC 2.5.1.19
   3-phosphoshikimate + phosphoenolpyruvate ⇌ 5-O-(1-carboxylatovinyl)-3-phosphonatoshikimate + phosphate  (intracellular)
   Genes: Kvar_3440 or MetaCyc_GHXG_3490_MONOMER

21. Chorismate pyruvate-lyase (amino-accepting), EC 4.1.3.27
   H(+) + anthranilate + pyruvate + L-glutamate ⇌ chorismate(2-) + L-glutamine zwitterion  (intracellular)
   Genes: Kvar_3053 or Kvar_3054 or MetaCyc_GHXG_4906_MONOMER or MetaCyc_GHXG_3100_MONOMER

22. Chorismate pyruvatemutase, EC 5.4.99.5
   chorismate(2-) ⇌ prephenate  (intracellular)
   Genes: Kvar_1144 or Kvar_1146 or MetaCyc_GHXG_1166_MONOMER or MetaCyc_GHXG_1168_MONOMER

23. L-arogenate:2-oxoglutarate aminotransferase, EC 2.6.1.57, 2.6.1.78
   oxaloacetate + L-arogenate(1-) ⇌ L-aspartate(1-) + prephenate  (intracellular)
   Genes: Kvar_2936 or Kvar_4807

24. L-arogenate:2-oxoglutarate aminotransferase, EC 2.6.1.79
   2-oxoglutarate + L-arogenate(1-) ⇌ prephenate + L-glutamate  (intracellular)
   Genes: Kvar_2936 or Kvar_4807

25. L-Phenylalanine:2-oxoglutarate aminotransferase, EC 2.6.1.1, 2.6.1.24, 2.6.1.42, 2.6.1.5, 2.6.1.57, 2.6.1.58, 2.6.1.60, 2.6.1.7, 2.6.1.9
   2-oxoglutarate + L-phenylalanine ⇌ keto-phenylpyruvate + L-glutamate  (intracellular)
   Genes: Kvar_2936 or Kvar_4807 or Kvar_1578 or Kvar_1674 or Kvar_3162 or Kvar_3421 or Kvar_4111 or MetaCyc_GHXG_3471_MONOMER or MetaCyc_GHXG_2983_MONOMER or MetaCyc_GHXG_4892_MONOMER

26. L-Phenylalanine:oxygen oxidoreductase (deaminating), EC 1.4.3.2
   H2O + dioxygen + L-phenylalanine ⇌ NH4(+) + keto-phenylpyruvate + hydrogen peroxide  (intracellular)
   Genes: Kvar_1578 or Kvar_1674 or Kvar_2936 or Kvar_3162 or Kvar_3421 or Kvar_4111 or Kvar_4807

27. L-Tyrosine:oxygen oxidoreductase (deaminating), EC 1.4.3.2
   H(+) + H2O + dioxygen + L-tyrosine zwitterion ⇌ H(+) + NH4(+) + 3-(4-hydroxyphenyl)pyruvate + hydrogen peroxide  (intracellular)
   Genes: Kvar_1578 or Kvar_1674 or Kvar_2936 or Kvar_3162 or Kvar_3421 or Kvar_4111 or Kvar_4807

28. L-tyrosine:pyruvate aminotransferase, EC 2.6.1.58
   pyruvate + L-tyrosine zwitterion ⇌ 3-(4-hydroxyphenyl)pyruvate + L-alanine zwitterion  (intracellular)
   Genes: Kvar_1578 or Kvar_1674 or Kvar_2936 or Kvar_3162 or Kvar_3421 or Kvar_4111 or Kvar_4807

29. L-phenylalanine:pyruvate aminotransferase, EC 2.6.1.58
   pyruvate + L-phenylalanine ⇌ keto-phenylpyruvate + L-alanine zwitterion  (intracellular)
   Genes: Kvar_1578 or Kvar_1674 or Kvar_2936 or Kvar_3162 or Kvar_3421 or Kvar_4111 or Kvar_4807

30. L-serine hydro-lyase (adding indole; L-tryptophan-forming), EC 4.2.1.122, 4.2.1.20
   H2O + L-tryptophan zwitterion ⇌ indole + L-serine  (intracellular)
   Genes: Kvar_3056 or Kvar_3057 or MetaCyc_GHXG_3103_MONOMER

31. N-(5-Phospho-D-ribosyl)anthranilate:pyrophosphate phosphoribosyl-transferase, EC 2.4.2.18
   anthranilate + 5-phosphoribosyl diphosphate ⇌ diphosphate(3-) + N-(5-phosphonato-beta-D-ribosyl)anthranilate  (intracellular)
   Genes: Kvar_3054 or MetaCyc_GHXG_3101_MONOMER

32. N-(5-Phospho-beta-D-ribosyl)anthranilate ketol-isomerase, EC 5.3.1.24
   N-(5-phosphonato-beta-D-ribosyl)anthranilate ⇌ 1-(2-carboxylatophenylamino)-1-deoxy-D-ribulose 5-phosphate(3-)  (intracellular)
   Genes: Kvar_3055 or MetaCyc_GHXG_3102_MONOMER

33. 3-dehydroshikimate hydro-lyase, EC 4.2.1.118
   3-Dehydroshikimate ⇌ H2O + 3,4-dihydroxybenzoate  (intracellular)
   Genes: MetaCyc_GHXG_2189_MONOMER

Subsystem: Phenylalanine, tyrosine and tryptophan biosynthesis